spermidine biosynthesis II in Pseudomonas putida KT2440
Subsystem of RA11 (SystemsBioinformatics/pub-data), a genome-scale metabolic model of Pseudomonas putida KT2440. It holds 3 reactions and 4 genes.

1. aspartate semialdehyde dehydrogenase;aspartate-semialdehyde dehydrogenase;aspartate-beta-semialdehyde dehydrogenase (ASPARTATE-SEMIALDEHYDE-DEHYDROGENASE-RXN), EC 1.2.1.11
   L-aspartate-semialdehyde + NADP+ + phosphate <=> L-aspartyl-4-phosphate + NADPH + H+  (system)
   Genes: PP_1989 or PP_1992

2. aspartate kinase;aspartokinase (ASPARTATEKIN-RXN), EC 2.7.2.4
   ATP + L-aspartate <=> ADP + L-aspartyl-4-phosphate  (system)
   Genes: PP_4473

3. carboxyspermidine dehydrogenase (RXN-11566), EC 1.5.1.43
   L-aspartate-semialdehyde + NADPH + H+ + putrescine => carboxyspermidine + NADP+ + H2O  (system)
   Genes: PP_2928

Genes: PP_1989, PP_1992, PP_2928, PP_4473